Pyruvate metabolism in Ligilactobacillus aviarius
Subsystem of Lactobacillus aviarius strain UMNLAv12 (Tjmoutinho/Lactobacillus), a genome-scale metabolic model of Ligilactobacillus aviarius. It holds 5 reactions and 5 genes.
The model file names no subsystems; reactions are grouped by the subsystem or pathway that their identifiers have in BiGG, VMH, KEGG or MetaCyc, so a group may be only a fragment of its pathway.

reaction | equation | compartment | EC | gene rule | PMID
(R)-Lactate:ferricytochrome-c 2-oxidoreductase | 2 Cytochrome c3+ + D-Lactate <-> Pyruvate + 2 H+ + 2 Cytochrome c2+ | cytosol | 1.1.2.4 | 1606__SBML_DOT<SBML_DOT__peg_._1179 or 1606__SBML_DOT<SBML_DOT__peg_._1456 | -
(R)-Lactate:NAD+ oxidoreductase | NAD + D-Lactate <-> NADH + Pyruvate + H+ | cytosol | 1.1.1.28 | (1606__SBML_DOT<SBML_DOT__peg_._1179 or 1606__SBML_DOT<SBML_DOT__peg_._1456) or (1606__SBML_DOT<SBML_DOT__peg_._1179 or 1606__SBML_DOT<SBML_DOT__peg_._1456) | -
(S)-Lactate:ferricytochrome-c 2-oxidoreductase | 2 Cytochrome c3+ + L-Lactate <-> Pyruvate + 2 H+ + 2 Cytochrome c2+ | cytosol | 1.1.2.3 | 1606__SBML_DOT<SBML_DOT__peg_._369 | -
oxaloacetate carboxy-lyase (pyruvate-forming) | Oxaloacetate + H+ -> CO2 + Pyruvate | cytosol | 1.1.1.38, 1.1.1.40, 4.1.1.112 | 1606__SBML_DOT<SBML_DOT__peg_._1438 | -
(S)-malate:NAD+ oxidoreductase (decarboxylating) | NAD + L-Malate -> NADH + CO2 + Pyruvate | cytosol | 1.1.1.38, 1.1.1.39 | 1606__SBML_DOT<SBML_DOT__peg_._1038 | -

Genes: 1606__SBML_DOT<SBML_DOT__peg_._1179, 1606__SBML_DOT<SBML_DOT__peg_._1456, 1606__SBML_DOT<SBML_DOT__peg_._1438, 1606__SBML_DOT<SBML_DOT__peg_._369, 1606__SBML_DOT<SBML_DOT__peg_._1038